One subsystem of iJO1366TRFBA (opencobra/cobratoolbox), a genome-scale metabolic model of Escherichia coli str. K-12 substr. MG1655: 4 reactions.
The model file names no subsystems; reactions are grouped by the subsystem or pathway that their identifiers have in BiGG, VMH, KEGG or MetaCyc, so a group may be only a fragment of its pathway.

1. PPK2r_f
   ATP C10H12N5O13P3 + Diphosphate -> ADP C10H12N5O10P2 + Inorganic triphosphate  (cytosol)

2. PPK2r_b
   ADP C10H12N5O10P2 + Inorganic triphosphate -> ATP C10H12N5O13P3 + Diphosphate  (cytosol)

3. PPKr_f
   ATP C10H12N5O13P3 + Phosphate -> ADP C10H12N5O10P2 + Diphosphate  (cytosol)

4. PPKr_b
   ADP C10H12N5O10P2 + Diphosphate -> ATP C10H12N5O13P3 + Phosphate  (cytosol)

Subsystem: Respiration